Cardiolipin Biosynthesis CL(12:0/14:0/18:0/26:1(9Z)) (PW006266)

Organism: Saccharomyces cerevisiae S288C
Source: YMDB

Proteins
Probable 1-acyl-sn-glycerol-3-phosphate acyltransferase (SLC1, YDL052C, P33333); Glycerol-3-phosphate O-acyltransferase 1 (GPT1, YBL011W, P32784); Glycerol-3-phosphate O-acyltransferase 2 (GPT2, YKR067W, P36148); Lysophospholipid acyltransferase (ALE1, YOR175C, Q08548); CDP-diacylglycerol--glycerol-3-phosphate 3-phosphatidyltransferase (PGS1, YCL004W, P25578); Phosphatidate cytidylyltransferase (CDS1, YBR029C, P38221); Cardiolipin synthase (CRD1, YDL142C, Q07560); Lipase 5 (TGL5, YOR081C, Q12043); Lipase 4 (TGL4, YKR089C, P36165); Phosphatidylglycerophosphatase GEP4, mitochondrial (GEP4, YHR100C, P38812); Taz1p (N1NWI7); Cld1p (N1P9W4); Mitochondrial distribution and morphology protein 35 (MDM35, YKL053C-A, O60200); Mitochondrial distribution and morphology protein 10 (MDM10, YAL010C, P18409); Maintenance of mitochondrial morphology protein 1 (MMM1, YLL006W, P41800); Mitochondrial distribution and morphology protein 34 (MDM34, YGL219C, P53083); Phosphatidate cytidylyltransferase, mitochondrial (TAM41, YGR046W, P53230); Protein UPS1, mitochondrial (UPS1, YLR193C, Q05776); Lysophosphatidic acid:oleoyl-CoA acyltransferase 1 (LOA1, YPR139C, Q06508); Mitochondrial distribution and morphology protein 12 (MDM12, YOL009C, Q92328)

Metabolites
Coenzyme A; Glycerol 3-phosphate; Pyrophosphate; LPA(16:0/0:0); Cytidine triphosphate; Palmityl-CoA; Dihydroxyacetone phosphate; Cytidine monophosphate; NADPH; NADP; hexadec-2-enoyl-CoA; palmitoyl-CoA; hydron; water; phosphate; PA(16:0/16:1(9Z)); CL(12:0/14:0/18:0/26:1(9Z)); 1-MLCL(0:0/12:0/14:0/18:0); 2-MLCL(12:0/14:0/18:0/0:0); CDP-DG(12:0/14:0); CDP-DG(18:0/26:1(9Z)); PA(12:0/14:0); PGP(16:0/16:0); PG(16:0/16:0); Glycerone phosphate

Reactions of these enzymes among the pathway's metabolites
1. PA(12:0/14:0) + Hydrogen Ion + Cytidine triphosphate => Pyrophosphate + CDP-DG(12:0/14:0); enzyme: Phosphatidate cytidylyltransferase (CDS1), Phosphatidate cytidylyltransferase, mitochondrial (TAM41)
2. CDP-DG(12:0/14:0) + Glycerol 3-phosphate => PGP(16:0/16:0) + Hydrogen Ion + Cytidine monophosphate; enzyme: CDP-diacylglycerol--glycerol-3-phosphate 3-phosphatidyltransferase (PGS1)
3. PGP(16:0/16:0) + water => phosphate + PG(16:0/16:0); enzyme: Phosphatidylglycerophosphatase GEP4, mitochondrial (GEP4)
4. PG(16:0/16:0) + CDP-DG(18:0/26:1(9Z)) => Cytidine monophosphate + Hydrogen Ion + CL(12:0/14:0/18:0/26:1(9Z)); enzyme: Cardiolipin synthase (CRD1)
5. CL(12:0/14:0/18:0/26:1(9Z)) => 1-MLCL(0:0/12:0/14:0/18:0); enzyme: Cld1p (N1P9W4)
6. 2-MLCL(12:0/14:0/18:0/0:0) => CL(12:0/14:0/18:0/26:1(9Z)); enzyme: Taz1p (N1NWI7)